One subsystem of AGORA2 Lactobacillus reuteri ERR2221204, a genome-scale metabolic model of Lactobacillus reuteri ERR2221204, version 2.01: 3 reactions and 5 genes.
Reactions are grouped by the subsystem they have in other AGORA2 strains.

- glucosyl-galactosyl-glucosyl-inner core oligosaccharide lipid A + UDPglucose => glucosyl-glucosyl-galactosyl-glucosyl-inner core oligosaccharide lipid A + H+ + UDP in the cytoplasm. glucosyltransferase III (LPS core synthesis) (EC 2.4.1.-), encoded by ERR2221204.contigs.RAST.CDS.712.
- phosphate + Sucrose <=> D-Fructose + D-Glucose 1-phosphate in the cytoplasm. Glucosyltransferase IV, reversible (EC 2.4.1.-), encoded by ERR2221204.contigs.RAST.CDS.1750.
- dTDP-4-dehydro-6-deoxy-L-mannose(2-) + H+ + NADPH <=> dTDP-L-rhamnose + NADP+ in the cytoplasm. dTDP-4-dehydrorhamnose reductase, reversible (EC 1.1.1.133), encoded by ERR2221204.contigs.RAST.CDS.149 or ERR2221204.contigs.RAST.CDS.217 or ERR2221204.contigs.RAST.CDS.667.

Subsystem: Lipopolysaccharide biosynthesis